One subsystem of Model Exported from COBRA Toolbox (hongzhonglu/yeast_GEM_multi_omics_analysis), a genome-scale metabolic model of Saccharomyces cerevisiae S288C: 27 reactions and 21 genes.

1. alcohol acetyltransferase (hexanol)
   acetyl-CoA + hexanol ⇌ coenzyme A + hexyl acetate  (cytoplasm)
   Genes: ATF2 or ATF1 or EAT1
   Note: added for FA ester pathways (PR #190)

2. pyruvate decarboxylase (aldedyde-forming)
   2-oxobutanoate + H+ → carbon dioxide + propanal  (cytoplasm)
   Genes: PDC6 or PDC1 or PDC5
   Note: added for FA ester pathways (PR #190)

3. aldehyde dehydrogenase (1-propanol, NAD)
   H+ + NADH + propanal → NAD + propanol  (cytoplasm)
   Genes: ADH5 or SFA1 or ADH1
   Note: added for FA ester pathways (PR #190)

4. alcohol acetyltransferase (propanol)
   acetyl-CoA + propanol → coenzyme A + propyl acetate  (cytoplasm)
   Genes: ATF2 or ATF1 or EAT1
   Note: added for FA ester pathways (PR #190)

5. aldehyde dehydrogenase (1-propanol, NADP)
   H+ + NADPH + propanal → NADP(+) + propanol  (cytoplasm)
   Genes: ADH7 or YPR1 or ADH6
   Note: added for FA ester pathways (PR #190)

6. aldehyde dehydrogenase (1-propanol, NAD)
   H+ + NADH + propanal → NAD + propanol  (cytoplasm)
   Genes: ADH4 or ADH3
   Note: added for FA ester pathways (PR #190)

7. aldehyde dehydrogenase (methionol, NAD)
   H+ + NADH + methional → NAD + methionol  (cytoplasm)
   Genes: ADH5 or SFA1 or ADH1
   Note: added for FA ester pathways (PR #190)

8. alcohol acetyltransferase (methionol)
   acetyl-CoA + methionol → coenzyme A + methionyl acetate  (cytoplasm)
   Genes: ATF2 or ATF1 or EAT1
   Note: added for FA ester pathways (PR #190)

9. aldehyde dehydrogenase (methionol, NAD)
   H+ + NADH + methional → NAD + methionol  (cytoplasm)
   Genes: ADH4 or ADH3
   Note: added for FA ester pathways (PR #190)

10. aldehyde dehydrogenase (methionol, NADP)
   H+ + NADPH + methional → NADP(+) + methionol  (cytoplasm)
   Genes: ADH7 or YPR1 or ADH6
   Note: added for FA ester pathways (PR #190)

11. pyruvate decarboxylase (hydroxy-phenyl)
   3-(4-hydroxyphenyl)pyruvate + H+ → carbon dioxide + (4-hydroxyphenyl)acetaldehyde  (cytoplasm)
   Genes: PDC6 or PDC1 or PDC5
   Note: added for FA ester pathways (PR #190)

12. aldehyde dehydrogenase (tyrosol, NAD)
   H+ + NADH + (4-hydroxyphenyl)acetaldehyde → NAD + tyrosol  (cytoplasm)
   Genes: ADH5 or SFA1 or ADH1
   Note: added for FA ester pathways (PR #190)

13. alcohol acetyltransferase (tyrosol)
   acetyl-CoA + tyrosol → coenzyme A + tyrosyl acetate  (cytoplasm)
   Genes: ATF2 or ATF1 or EAT1
   Note: added for FA ester pathways (PR #190)

14. aldehyde dehydrogenase (tyrosol, NADP)
   H+ + NADPH + (4-hydroxyphenyl)acetaldehyde → NADP(+) + tyrosol  (cytoplasm)
   Genes: ADH7 or YPR1 or ADH6
   Note: added for FA ester pathways (PR #190)

15. aldehyde dehydrogenase (tyrosol, NAD)
   H+ + NADH + (4-hydroxyphenyl)acetaldehyde → NAD + tyrosol  (cytoplasm)
   Genes: ADH4 or ADH3
   Note: added for FA ester pathways (PR #190)

16. short-chain-fatty-acid-CoA ligase (propionate)
   ATP + coenzyme A + propionate ⇌ AMP + diphosphate + propionyl-CoA  (cytoplasm)
   Genes: FAA1 or FAA2 or FAA3 or FAA4
   Note: added for FA ester pathways (PR #190)

17. ethyl-(2S)-lactate esterase, c
   (S)-lactate + ethanol + H+ ⇌ H2O + ethyl (2S)-lactate  (cytoplasm)
   Genes: IAH1
   Note: Volatile esters and polyphosphate curation (PR #337)

18. ethyl-(2R)-lactate esterase, c
   (R)-lactate + ethanol + H+ ⇌ H2O + ethyl (2R)-lactate  (cytoplasm)
   Genes: IAH1
   Note: Volatile esters and polyphosphate curation (PR #337)

19. diethyl-succinate esterase, c
   2 ethanol + 2 H+ + succinate ⇌ 2 H2O + diethyl succinate  (cytoplasm)
   Genes: IAH1
   Note: Volatile esters and polyphosphate curation (PR #337)

20. monoethyl-succinate esterase, c
   ethanol + H+ + succinate ⇌ H2O + monoethyl succinate  (cytoplasm)
   Genes: IAH1
   Note: Volatile esters and polyphosphate curation (PR #337)

21. ethyl-benzoate esterase, c
   ethanol + H+ + Benzoate ⇌ H2O + ethyl benzoate  (cytoplasm)
   Genes: IAH1
   Note: Volatile esters and polyphosphate curation (PR #337)

22. ethyl-pyruvate esterase, c
   ethanol + H+ + pyruvate ⇌ H2O + ethyl pyruvate  (cytoplasm)
   Genes: IAH1
   Note: Volatile esters and polyphosphate curation (PR #337)

23. benzyl-acetate esterase, c
   acetate + H+ + benzyl alcohol ⇌ H2O + benzyl acetate  (cytoplasm)
   Genes: IAH1
   Note: Volatile esters and polyphosphate curation (PR #337)

24. isobutyraldehyde dehydrogenase, c
   H2O + isobutyraldehyde + NAD ⇌ 2 H+ + NADH + isobutyrate  (cytoplasm)
   Genes: ALD4 or ALD6
   Note: Volatile esters and polyphosphate curation (PR #337)

25. ethyl-isobutyrate esterase, c
   ethanol + H+ + isobutyrate ⇌ H2O + ethyl isobutyrate  (cytoplasm)
   Genes: IAH1
   Note: Volatile esters and polyphosphate curation (PR #337)

26. 2-methylbutanal dehydrogenase, c
   2-methylbutanal + H2O + NAD ⇌ 2 H+ + NADH + 2-methylbutyrate  (cytoplasm)
   Genes: ALD4 or ALD6
   Note: Volatile esters and polyphosphate curation (PR #337)

27. ethyl-2-methylbutyrate esterase, c
   ethanol + H+ + 2-methylbutyrate ⇌ H2O + ethyl 2-methylbutyrate  (cytoplasm)
   Genes: IAH1
   Note: Volatile esters and polyphosphate curation (PR #337)

Genes: ATF2, ATF1, EAT1, PDC6, PDC1, PDC5, ADH5, SFA1, ADH1, ADH4, ADH3, ADH7, YPR1, ADH6, FAA1, FAA2, FAA3, FAA4, IAH1, ALD4, ALD6

Subsystem: Fatty acid ester pathway